SRR9274793.asm1 (Gibbons-Lab/2021_microbiome_course_data): Reactions with no subsystem
Organism: an organism or community that the file does not name
47 reactions and 29 genes.

reaction | equation | compartment | EC | gene rule | PMID
Aryl alcohol dehydrogenase | Nicotinamide adenine dinucleotide - reduced + Phenylacetaldehyde <=> Nicotinamide adenine dinucleotide + Phenylethyl alcohol | cytosol | - | k141_151_36 | -
Phosphomethylpyrimidine synthase | 5-amino-1-(5-phospho-D-ribosyl)imidazole + S-Adenosyl-L-methionine => 4-Amino-2-methyl-5-phosphomethylpyrimidine + Carbon monoxide + 5'-Deoxyadenosine + Formate + H+ + L-Methionine | cytosol | - | k141_101_16 | -
4-amino-5-hydroxymethyl-2-methylpyrimidine 5-phosphotransferase (ATP) | 4-Amino-2-methyl-5-phosphomethylpyrimidine + ATP => 2-Methyl-4-amino-5-hydroxymethylpyrimidine diphosphate + ADP + H+ | cytosol | - | - | -
Biomass reaction | 0.000223 10-Formyltetrahydrofolate + 0.513689 L-Alanine + 0.000223 S-Adenosyl-L-methionine + 0.295792 L-Arginine + 0.241055 L-Asparagine + 0.241055 L-Aspartate + 54.1248 ATP + 0.005205 Calcium + 0.005205 Chloride + 0.000576 Coenzyme A + 0.0001 Co2+ + 0.133508 CTP + 0.000709 Copper + 0.09158 L-Cysteine + 0.026166 DATP + 0.027017 DCTP + 0.027017 DGTP + 0.026166 DTTP + 0.000223 Flavin adenine dinucleotide oxidized + 0.006715 Fe2+ + 0.007808 Iron (Fe3+) + 0.26316 L-Glutamine + 0.26316 L-Glutamate + 0.612638 Glycine + 0.215096 GTP + 48.6015 H2O + 0.094738 L-Histidine + 0.290529 L-Isoleucine + 0.195193 Potassium + 0.450531 L-Leucine + 0.343161 L-Lysine + 0.153686 L-Methionine + 0.008675 Magnesium + 0.000223 5,10-Methylenetetrahydrofolate + 0.000691 Manganese + 0.0001 Menaquinol 8 + 0.001831 Nicotinamide adenine dinucleotide + 0.000447 Nicotinamide adenine dinucleotide phosphate + 0.185265 L-Phenylalanine + 0.221055 L-Proline + 0.000223 Pyridoxal 5'-phosphate + 0.000223 Riboflavin C17H20N4O6 + 0.215792 L-Serine + 0.004338 Sulfate + 0.000223 5,6,7,8-Tetrahydrofolate + 0.000223 Thiamine diphosphate + 0.253687 L-Threonine + 0.056843 L-Tryptophan + 0.137896 L-Tyrosine + 0.1 Undecaprenyl-diphospho-N-acetylmuramoyl-(N-acetylglucosamine)-L-ala-D-glu-meso-2,6-diaminopimeloyl-D-ala-D-ala + 0.144104 UTP + 0.423162 L-Valine + 0.000341 Zinc => 53.95 ADP + 53.95 H+ + 53.9457 Phosphate + 0.773903 Diphosphate | cytosol | - | - | -
Phosphoribosylaminoimidazole carboxylase | 5-amino-1-(5-phospho-D-ribosyl)imidazole + ATP + CO2 + H2O => 5-Carboxyamino-1-(5-phospho-D-ribosyl)imidazole + ADP + 2 H+ + Phosphate | cytosol | - | k141_90_46 | -
Phosphoribosylaminoimidazole carboxymutase | 5-Carboxyamino-1-(5-phospho-D-ribosyl)imidazole => 5-amino-1-(5-phospho-D-ribosyl)imidazole-4-carboxylate | cytosol | - | k141_90_47 | -
Alcohol dehydrogenase  forward rxn  ethanol   acetaldehyde | Ethanol + Pyrroloquinoline-quinone => Acetaldehyde + Reduced pyrroloquinoline-quinone | periplasm | - | - | -
Anthranilate synthase (NH3) | Chorismate + Ammonia => Anthranilate + H2O + Pyruvate | cytosol | - | k141_156_9 and k141_219_26 | -
Pyruvate acetaldehydetransferase (decarboxylating) | 2 H+ + Pyruvate + Thiamine diphosphate => 2-(alpha-Hydroxyethyl)thiamine diphosphate + CO2 | cytosol | - | k141_98_186 and k141_98_187 | -
2-aceto-2-hydroxybutanoate synthase | 2-(alpha-Hydroxyethyl)thiamine diphosphate + 2-Oxobutanoate => (S)-2-Aceto-2-hydroxybutanoate + H+ + Thiamine diphosphate | cytosol | - | k141_98_186 and k141_98_187 | -
PDC | 2-(alpha-Hydroxyethyl)thiamine diphosphate <=> Acetaldehyde + Thiamine diphosphate | cytosol | - | - | -
Acetolactate synthase | 2-(alpha-Hydroxyethyl)thiamine diphosphate + Pyruvate => (S)-2-Acetolactate + H+ + Thiamine diphosphate | cytosol | - | k141_98_186 and k141_98_187 | -
L-asparaginase | L-Asparagine + H2O => L-Aspartate + H+ + Ammonia | cytosol | - | k141_36_6 | -
L-aspartate oxidase (deaminating; oxaloacetate) | L-Aspartate + H2O + O2 => Hydrogen peroxide + H+ + Ammonia + Oxaloacetate | cytosol | - | k141_118_52 | -
Creatinine amidohydrolase | Creatinine + H2O => Creatine cytosol | cytosol | 3.5.2.10 | k141_149_43 | -
CTP synthase (NH3) | ATP + Ammonia + UTP => ADP + CTP + H+ + Phosphate | cytosol | - | k141_144_30 | -
Cysteine lyase (nadph) | L-Cysteine + H+ + Nicotinamide adenine dinucleotide phosphate - reduced => L-Alanine + Hydrogen sulfide + Nicotinamide adenine dinucleotide phosphate | cytosol | - | k141_144_35 | -
FGFT | N2-Formyl-N1-(5-phospho-D-ribosyl)glycinamide + 2 H+ + 5,6,7,8-Tetrahydrofolate => N1-(5-Phospho-D-ribosyl)glycinamide + H2O + 5,10-Methenyltetrahydrofolate | cytosol | - | k141_90_21 | -
Flavodoxin reductase (NADPH) | Flavodoxin (oxidized) - obsolete + H+ + Nicotinamide adenine dinucleotide phosphate - reduced => Flavodoxin (reduced) - obsolete + Nicotinamide adenine dinucleotide phosphate | cytosol | 1.19.1.1 | - | -
Aldose 1 epimerase | D-Galactose <=> Alpha D galactose | cytosol | - | - | -
Galactokinase | Alpha D galactose + ATP => ADP + Alpha-D-Galactose 1-phosphate + H+ | cytosol | - | k141_58_52 | -
Glutamine synthetase | ATP + L-Glutamate + Ammonia => ADP + L-Glutamine + Phosphate | cytosol | - | k141_60_11 | -
Glutamyl tRNA synthetase | ATP + L-Glutamate + TRNA (Glu) => AMP + L-Glutamyl-tRNA(Glu) + Diphosphate | cytosol | - | k141_133_5 | -
Glycine oxidase | Glycine + H2O + O2 => Glyoxylate + Hydrogen peroxide + H+ + Ammonia | cytosol | - | k141_60_32 | -
Glutaredoxin reductase | Glutaredoxin (oxidized) + 2 Reduced glutathione => Glutaredoxin (reduced) + Oxidized glutathione | cytosol | 1.8.4.2 | - | -
Carboxylic acid dissociation | H+ + Bicarbonate <=> Carbonic acid | cytosol | - | none (spontaneous) | -
Histidinol dehydrogenase | L-Histidinol + Nicotinamide adenine dinucleotide => 2 H+ + L-Histidinal + Nicotinamide adenine dinucleotide - reduced | cytosol | - | k141_177_35 | -
Histidinal dehydrogenase | H2O + L-Histidinal + Nicotinamide adenine dinucleotide => H+ + L-Histidine + Nicotinamide adenine dinucleotide - reduced | cytosol | - | k141_177_35 | -
Hydroxymethylbilane synthase | H2O + 4 Porphobilinogen => 4 H+ + Hydroxymethylbilane + 4 Ammonia | cytosol | - | - | -
2C-methyl-D-erythritol 2,4 cyclodiphosphate dehydratase (FRDX) | 2-C-methyl-D-erythritol 2,4-cyclodiphosphate + 2 Reduced ferredoxin + H+ => 2 Oxidized ferredoxin + 1-hydroxy-2-methyl-2-(E)-butenyl 4-diphosphate + H2O | cytosol | - | k141_101_33 | -
NADH peroxidase | Hydrogen peroxide + H+ + Nicotinamide adenine dinucleotide - reduced => 2 H2O + Nicotinamide adenine dinucleotide | cytosol | 1.11.1.1 | k141_219_49 or k141_24_25 or (k141_219_48 and k141_219_49) | -
NADH oxidase | H+ + Nicotinamide adenine dinucleotide - reduced + O2 => Hydrogen peroxide + Nicotinamide adenine dinucleotide | cytosol | 1.6.3.1, 1.6.3.3 | k141_24_25 | -
Prenyl transferase | Farnesyl diphosphate + 4 Isopentenyl diphosphate => All-trans-Heptaprenyl diphosphate + 4 Diphosphate | cytosol | - | k141_59_2 | -
L-threonine deaminase | L-Threonine => 2-Oxobutanoate + H+ + Ammonia | cytosol | - | k141_26_2 | -
Tryptophan synthase | C'-(3-Indolyl)-glycerol 3-phosphate => Glyceraldehyde 3-phosphate + Indole | cytosol | - | k141_109_16 and k141_109_17 | -
Tryptophan synthase | Indole + L-Serine <=> H2O + L-Tryptophan | cytosol | - | k141_109_16 and k141_109_17 | -
Aromatic amino acid aminotransferase phenylalanine | Indolepyruvate + L-Phenylalanine <=> Phenylpyruvate + L-Tryptophan | cytosol | - | k141_26_74 | -
Aromatic amino acid aminotransferase phenylalanine | 4-Methyl-2-oxopentanoate + L-Phenylalanine <=> L-Leucine + Phenylpyruvate | cytosol | - | k141_26_74 | -
Aromatic amino acid aminotransferase tryptophan | 4-Methyl-2-oxopentanoate + L-Tryptophan <=> Indolepyruvate + L-Leucine | cytosol | - | k141_26_74 | -
Aromatic amino acid aminotransferase tryptophan | (S)-3-Methyl-2-oxopentanoate + L-Tryptophan <=> L-Isoleucine + Indolepyruvate | cytosol | - | k141_26_74 | -
Aromatic amino acid aminotransferase phenylalanine | (S)-3-Methyl-2-oxopentanoate + L-Phenylalanine <=> L-Isoleucine + Phenylpyruvate | cytosol | - | k141_26_74 | -
Aromatic amino acid aminotransferase tyrosine | (S)-3-Methyl-2-oxopentanoate + L-Tyrosine <=> 3-(4-Hydroxyphenyl)pyruvate + L-Isoleucine | cytosol | - | k141_26_74 | -
Aromatic amino acid aminotransferase tyrosine | 4-Methyl-2-oxopentanoate + L-Tyrosine <=> 3-(4-Hydroxyphenyl)pyruvate + L-Leucine | cytosol | - | k141_26_74 | -
Aromatic amino acid aminotransferase tyrosine | Phenylpyruvate + L-Tyrosine <=> 3-(4-Hydroxyphenyl)pyruvate + L-Phenylalanine | cytosol | - | k141_26_74 | -
Aromatic amino acid aminotransferase tyrosine | Indolepyruvate + L-Tyrosine <=> 3-(4-Hydroxyphenyl)pyruvate + L-Tryptophan | cytosol | - | k141_26_74 | -
L-phenylalanine oxidoreductase (decarboxylating) | O2 + L-Phenylalanine => CO2 + H2O + 2 Phenylacetamide | cytosol | - | - | -
Amidase | H2O + 2 Phenylacetamide => H+ + Ammonia + Phenylacetic acid | cytosol | - | k141_98_66 | -